Methane metabolism - Francisella tularensis subsp. tularensis WY96-3418
KEGG pathway ftw00680
Organism: Francisella tularensis subsp. tularensis WY96-3418 (Prokaryotes > Bacteria > other Gammaproteobacteria > Francisella)
Genes are placed on KEGG's reference pathway by orthology. The organism may not use every step.
Class: Metabolism > Energy metabolism

Methane is metabolized principally by methanotrophs and methanogens in the global carbon cycle. Methanotrophs consume methane as the only source of carbon, while methanogens produce methane as a metabolic byproduct. Methylotrophs, which are microorganisms that can obtain energy for growth by oxidizing one-carbon compounds, such as methanol and methane, are situated between methanotrophs and methanogens. Methanogens can obtain energy for growth by converting a limited number of substrates to methane under anaerobic conditions. Three types of methanogenic pathways are known: CO2 to methane, methanol to methane, and acetate to methane. Methanogens use 2-mercaptoethanesulfonate (CoM; coenzyme M) as the terminal methyl carrier in methanogenesis and have four enzymes for CoM biosynthesis. Coenzyme B-Coenzyme M heterodisulfide reductase (Hdr), requiring for the final reaction steps of methanogenic pathway, is divided into two types: cytoplasmic HdrABC in most methanogens and membrane-bound HdrED in Methanosarcina species. In methanotrophs and methyltrophs methane is oxidized to form formaldehyde, which is at the diverging point for further oxidation to CO2 for energy source and assimilation for biosynthesis. There are three pathways that convert formaldehyde to C2 or C3 compounds: serine pathway, ribulose monophosphate pathway, and xylulose monophosphate pathway. The first two pathways are found in prokaryotes and the third is found in yeast. As a special case of methylotrophs, various amines can be used as carbon sources in trimethylamine metabolism.

Serine biosynthesis, glycerate-3P => serine (module M00020, complete in this genome):
1) 3-Phospho-D-glycerate => 3-Phosphonooxypyruvate. 3-Phospho-D-glycerate + NAD+ <=> 3-Phosphonooxypyruvate + NADH + H+ (R01513, EC 1.1.1.95). Catalysed by D-3-phosphoglycerate dehydrogenase / 2-oxoglutarate reductase: FTW_0716.
2) 3-Phosphonooxypyruvate => O-Phospho-L-serine. O-Phospho-L-serine + 2-Oxoglutarate <=> 3-Phosphonooxypyruvate + L-Glutamate (R04173, EC 2.6.1.52). Catalysed by phosphoserine aminotransferase: serC (FTW_0980).
3) O-Phospho-L-serine => L-Serine. O-Phospho-L-serine + H2O <=> L-Serine + Orthophosphate (R00582, EC 3.1.3.3). Catalysed by phosphoserine phosphatase: FTW_1444.

Further reactions:
* Glycine => L-Serine. 5,10-Methylenetetrahydrofolate + Glycine + H2O <=> Tetrahydrofolate + L-Serine (R00945, EC 2.1.2.1). Catalysed by glycine hydroxymethyltransferase: glyA (FTW_0703).
* 2-Phospho-D-glycerate <=> Phosphoenolpyruvate. 2-Phospho-D-glycerate <=> Phosphoenolpyruvate + H2O (R00658, EC 4.2.1.11). Catalysed by enolase 1/2/3: eno (FTW_1532).
* Oxaloacetate => (S)-Malate. (S)-Malate + NAD+ <=> Oxaloacetate + NADH + H+ (R00342, EC 1.1.1.37). Catalysed by malate dehydrogenase: mdh (FTW_1007).
* Acetate <=> Acetyl phosphate. ATP + Acetate <=> ADP + Acetyl phosphate (R00315, EC 2.7.2.1). Catalysed by acetate kinase: ackA (FTW_1991).
* Acetyl phosphate <=> Acetyl-CoA. Acetyl-CoA + Orthophosphate <=> CoA + Acetyl phosphate (R00230, EC 2.3.1.8). Catalysed by phosphate acetyltransferase: pta (FTW_1992).
* (2R)-3-Sulfolactate => 3-Sulfopyruvate. (2R)-3-Sulfolactate + NAD+ <=> 3-Sulfopyruvate + NADH + H+ (R07136, EC 1.1.1.37). Catalysed by malate dehydrogenase: mdh.
* Glycerone phosphate <=> D-Fructose 1,6-bisphosphate. D-Fructose 1,6-bisphosphate <=> Glycerone phosphate + D-Glyceraldehyde 3-phosphate (R01068, EC 4.1.2.13). Catalysed by fructose-bisphosphate aldolase, class II: fba (FTW_0526).
* D-Fructose 1,6-bisphosphate => D-Fructose 6-phosphate. D-Fructose 1,6-bisphosphate + H2O <=> D-Fructose 6-phosphate + Orthophosphate (R00762, EC 3.1.3.11). Catalysed by fructose-1,6-bisphosphatase II: glpX (FTW_0283).
* L-Serine => 5,10-Methylenetetrahydromethanopterin. L-Serine + 5,6,7,8-Tetrahydromethanopterin <=> 5,10-Methylenetetrahydromethanopterin + Glycine + H2O (R09099, EC 2.1.2.1). Catalysed by glycine hydroxymethyltransferase: glyA.
* 2-Phospho-D-glycerate <=> 3-Phospho-D-glycerate (R01518, EC 5.4.2.12). Catalysed by 2,3-bisphosphoglycerate-independent phosphoglycerate mutase: gpmI (FTW_1495).

Modules complete in this genome:
* Serine biosynthesis, glycerate-3P => serine (M00020)
